One subsystem of Escherichia_coli_str__K-12_substr__MG1655_SEED_model (Waschina/gapseqEval), a genome-scale metabolic model of Escherichia coli: 4 reactions and 3 genes.
The model file names no subsystems; reactions are grouped by the subsystem or pathway that their identifiers have in BiGG, VMH, KEGG or MetaCyc, so a group may be only a fragment of its pathway.

- L-Glutamate <=> D-Glutamate in the cytosol_0. glutamate racemase (EC 5.1.1.3), encoded by fig|511145.696.peg.4397 or fig|511145.696.peg.4559.
- D-Glutamate <=> H2O + 5-Oxo-D-proline in the cytosol_0. D glutamate hydro lyase cyclizing 5 oxo D proline forming (EC 4.2.1.48), encoded by fig|511145.696.peg.1164.
- ATP + D-Glutamate + UDP-N-acetylmuramoyl-L-alanine => Phosphate + H+ + UDP-N-acetylmuramoyl-L-alanyl-D-glutamate + ADP in the cytosol_0. UDP-N-acetylmuramoyl-L-alanine:D-glutamate ligase(ADP-forming) (EC 6.3.2.9), encoded by unknown gene.
- L-Alanine + UDP-MurNAc + ATP => ADP + UDP-N-acetylmuramoyl-L-alanine + H+ + Phosphate in the cytosol_0. UDP-N-acetylmuramate:L-alanine ligase (ADP-forming) (EC 6.3.2.8), encoded by unknown gene.

Genes: fig|511145.696.peg.1164, fig|511145.696.peg.4397, fig|511145.696.peg.4559

Subsystem: D-Glutamine and D-glutamate metabolism